# Metabolic pathways - Poriferisphaera corsica (part 3 of 6)
KEGG pathway pcor01100
Organism: Poriferisphaera corsica (Prokaryotes > Bacteria > Planctomycetota > Poriferisphaera)
The steps and any description are KEGG's general ones. This genome's genes are matched to them by orthology.

## De novo purine biosynthesis, PRPP + glutamine => IMP (module M00048, partly present)
8. 1-(5-Phospho-D-ribosyl)-5-amino-4-imidazolecarboxylate <=> 1-(5'-Phosphoribosyl)-5-amino-4-(N-succinocarboxamide)-imidazole. ATP + 1-(5-Phospho-D-ribosyl)-5-amino-4-imidazolecarboxylate + L-Aspartate <=> ADP + Orthophosphate + 1-(5'-Phosphoribosyl)-5-amino-4-(N-succinocarboxamide)-imidazole (R04591, EC 6.3.2.6). Catalysed by phosphoribosylaminoimidazole-succinocarboxamide synthase: purC (KS4_28700).
9. 1-(5'-Phosphoribosyl)-5-amino-4-(N-succinocarboxamide)-imidazole <=> 1-(5'-Phosphoribosyl)-5-amino-4-imidazolecarboxamide. 1-(5'-Phosphoribosyl)-5-amino-4-(N-succinocarboxamide)-imidazole <=> Fumarate + 1-(5'-Phosphoribosyl)-5-amino-4-imidazolecarboxamide (R04559, EC 4.3.2.2). Catalysed by adenylosuccinate lyase: purB.
10. 1-(5'-Phosphoribosyl)-5-amino-4-imidazolecarboxamide <=> 1-(5'-Phosphoribosyl)-5-formamido-4-imidazolecarboxamide. 10-Formyltetrahydrofolate + 1-(5'-Phosphoribosyl)-5-amino-4-imidazolecarboxamide <=> Tetrahydrofolate + 1-(5'-Phosphoribosyl)-5-formamido-4-imidazolecarboxamide (R04560, EC 2.1.2.3). Catalysed by phosphoribosylaminoimidazolecarboxamide formyltransferase / IMP cyclohydrolase: purH_1 (KS4_13780), purH_2 (KS4_32080).
11. 1-(5'-Phosphoribosyl)-5-formamido-4-imidazolecarboxamide <=> IMP. IMP + H2O <=> 1-(5'-Phosphoribosyl)-5-formamido-4-imidazolecarboxamide (R01127, EC 3.5.4.10). Catalysed by phosphoribosylaminoimidazolecarboxamide formyltransferase / IMP cyclohydrolase: purH_1, purH_2.

## Histidine biosynthesis, PRPP => histidine (module M00026, partly present)
1. 5-Phospho-alpha-D-ribose 1-diphosphate <=> 1-(5-Phospho-D-ribosyl)-ATP. 1-(5-Phospho-D-ribosyl)-ATP + Diphosphate <=> ATP + 5-Phospho-alpha-D-ribose 1-diphosphate (R01071, EC 2.4.2.17). Catalysed by ATP phosphoribosyltransferase: hisG (KS4_09790).
2. 1-(5-Phospho-D-ribosyl)-ATP <=> Phosphoribosyl-AMP. Reaction R04035. No gene is listed for this step.
3. Phosphoribosyl-AMP <=> 5-(5-Phospho-D-ribosylaminoformimino)-1-(5-phosphoribosyl)-imidazole-4-carboxamide. Phosphoribosyl-AMP + H2O <=> 5-(5-Phospho-D-ribosylaminoformimino)-1-(5-phosphoribosyl)-imidazole-4-carboxamide (R04037, EC 3.5.4.19). Catalysed by phosphoribosyl-AMP cyclohydrolase: KS4_22890.
4. 5-(5-Phospho-D-ribosylaminoformimino)-1-(5-phosphoribosyl)-imidazole-4-carboxamide <=> N-(5'-Phospho-D-1'-ribulosylformimino)-5-amino-1-(5''-phospho-D-ribosyl)-4-imidazolecarboxamide (R04640, EC 5.3.1.16). Catalysed by phosphoribosylformimino-5-aminoimidazole carboxamide ribotide isomerase: hisA (KS4_16280).
5. N-(5'-Phospho-D-1'-ribulosylformimino)-5-amino-1-(5''-phospho-D-ribosyl)-4-imidazolecarboxamide <=> D-erythro-1-(Imidazol-4-yl)glycerol 3-phosphate. N-(5'-Phospho-D-1'-ribulosylformimino)-5-amino-1-(5''-phospho-D-ribosyl)-4-imidazolecarboxamide + L-Glutamine <=> D-erythro-1-(Imidazol-4-yl)glycerol 3-phosphate + 1-(5'-Phosphoribosyl)-5-amino-4-imidazolecarboxamide + L-Glutamate (R04558, EC 4.3.2.10). Catalysed by imidazole glycerol-phosphate synthase subunit HisF: hisF (KS4_30060); imidazole glycerol-phosphate synthase subunit HisH: hisH1 (KS4_21150).
6. D-erythro-1-(Imidazol-4-yl)glycerol 3-phosphate <=> 3-(Imidazol-4-yl)-2-oxopropyl phosphate. D-erythro-1-(Imidazol-4-yl)glycerol 3-phosphate <=> 3-(Imidazol-4-yl)-2-oxopropyl phosphate + H2O (R03457, EC 4.2.1.19). Catalysed by imidazoleglycerol-phosphate dehydratase: hisB (KS4_17260).
7. 3-(Imidazol-4-yl)-2-oxopropyl phosphate <=> L-Histidinol phosphate. L-Histidinol phosphate + 2-Oxoglutarate <=> 3-(Imidazol-4-yl)-2-oxopropyl phosphate + L-Glutamate (R03243, EC 2.6.1.9). Catalysed by histidinol-phosphate aminotransferase: hisC (KS4_17270).
8. L-Histidinol phosphate <=> L-Histidinol. L-Histidinol phosphate + H2O <=> L-Histidinol + Orthophosphate (R03013, EC 3.1.3.15). Catalysed by histidinol-phosphatase (PHP family): hisK (KS4_05080).
9. L-Histidinol <=> L-Histidinal. L-Histidinol + NAD+ <=> L-Histidinal + NADH + H+ (R03012, EC 1.1.1.23). Catalysed by histidinol dehydrogenase: hisD (KS4_25740).
10. L-Histidinal <=> L-Histidine. L-Histidinal + H2O + NAD+ <=> L-Histidine + NADH + H+ (R01163, EC 1.1.1.23). Catalysed by histidinol dehydrogenase: hisD.

## KDO2-lipid A biosynthesis, Raetz pathway, LpxL-LpxM type (module M00060, partly present)
1. UDP-N-acetyl-alpha-D-glucosamine <=> UDP-3-O-(3-hydroxytetradecanoyl)-N-acetylglucosamine. (3R)-3-Hydroxytetradecanoyl-[acyl-carrier protein] + UDP-N-acetyl-alpha-D-glucosamine <=> Acyl-carrier protein + UDP-3-O-(3-hydroxytetradecanoyl)-N-acetylglucosamine (R04567, EC 2.3.1.129). Catalysed by UDP-N-acetylglucosamine acyltransferase: lpxA_1 (KS4_02060), lpxA_2 (KS4_27810).
2. UDP-3-O-(3-hydroxytetradecanoyl)-N-acetylglucosamine <=> UDP-3-O-(3-hydroxytetradecanoyl)-D-glucosamine. UDP-3-O-(3-hydroxytetradecanoyl)-N-acetylglucosamine + H2O <=> UDP-3-O-(3-hydroxytetradecanoyl)-D-glucosamine + Acetate (R04587, EC 3.5.1.108). Catalysed by UDP-3-O-[3-hydroxymyristoyl] N-acetylglucosamine deacetylase / 3-hydroxyacyl-[acyl-carrier-protein] dehydratase: lpxC.
3. UDP-3-O-(3-hydroxytetradecanoyl)-D-glucosamine <=> UDP-2,3-bis(3-hydroxytetradecanoyl)glucosamine. UDP-3-O-(3-hydroxytetradecanoyl)-D-glucosamine + (3R)-3-Hydroxytetradecanoyl-[acyl-carrier protein] <=> UDP-2,3-bis(3-hydroxytetradecanoyl)glucosamine + Acyl-carrier protein (R04550, EC 2.3.1.191). Catalysed by UDP-3-O-[3-hydroxymyristoyl] glucosamine N-acyltransferase: lpxD_1 (KS4_02040).
4. UDP-2,3-bis(3-hydroxytetradecanoyl)glucosamine <=> Lipid X. UDP-2,3-bis(3-hydroxytetradecanoyl)glucosamine + H2O <=> UMP + Lipid X (R04549, EC 3.6.1.54). Catalysed by UDP-2,3-diacylglucosamine hydrolase: KS4_03880.
5. UDP-2,3-bis(3-hydroxytetradecanoyl)glucosamine + Lipid X <=> Lipid A disaccharide. UDP-2,3-bis(3-hydroxytetradecanoyl)glucosamine + Lipid X <=> UDP + Lipid A disaccharide (R04606, EC 2.4.1.182). Catalysed by lipid-A-disaccharide synthase: KS4_28780.
6. Lipid A disaccharide <=> 2,3,2'3'-Tetrakis(3-hydroxytetradecanoyl)-D-glucosaminyl-1,6-beta-D-glucosamine 1,4'-bisphosphate. ATP + Lipid A disaccharide <=> ADP + 2,3,2'3'-Tetrakis(3-hydroxytetradecanoyl)-D-glucosaminyl-1,6-beta-D-glucosamine 1,4'-bisphosphate (R04657, EC 2.7.1.130). Catalysed by tetraacyldisaccharide 4'-kinase: lpxK (KS4_36720).
7. 2,3,2'3'-Tetrakis(3-hydroxytetradecanoyl)-D-glucosaminyl-1,6-beta-D-glucosamine 1,4'-bisphosphate <=> 3-Deoxy-D-manno-octulosonyl-lipid IV(A). 2,3,2'3'-Tetrakis(3-hydroxytetradecanoyl)-D-glucosaminyl-1,6-beta-D-glucosamine 1,4'-bisphosphate + CMP-3-deoxy-D-manno-octulosonate <=> 3-Deoxy-D-manno-octulosonyl-lipid IV(A) + CMP (R04658, EC 2.4.99.12). Catalysed by 3-deoxy-D-manno-octulosonic-acid transferase: waaA (KS4_27200).
8. 3-Deoxy-D-manno-octulosonyl-lipid IV(A) <=> KDO2-lipid IVA. 3-Deoxy-D-manno-octulosonyl-lipid IV(A) + CMP-3-deoxy-D-manno-octulosonate <=> KDO2-lipid IVA + CMP (R05074, EC 2.4.99.13). Catalysed by 3-deoxy-D-manno-octulosonic-acid transferase: waaA.
9. KDO2-lipid IVA <=> Lauroyl-KDO2-lipid IV(A). Dodecanoyl-[acyl-carrier protein] + KDO2-lipid IVA <=> Lauroyl-KDO2-lipid IV(A) + Acyl-carrier protein (R05146, EC 2.3.1.241). Catalysed by Kdo2-lipid IVA lauroyltransferase/acyltransferase: htrB (KS4_17180).
10. Lauroyl-KDO2-lipid IV(A) <=> KDO2-lipid A. Reaction R05075. No gene is listed for this step.

## Deoxyribonucleotide biosynthesis, ADP/GDP/CDP/UDP => dATP/dGTP/dCTP/dUTP (module M00053, partly present)
1. ADP <=> dADP. dADP + Thioredoxin disulfide + H2O <=> Thioredoxin + ADP (R02017, EC 1.17.4.1). Catalysed by ribonucleoside-diphosphate reductase alpha chain: nrdJ_2 (KS4_19260).
2. dADP <=> dATP. ATP + dADP <=> ADP + dATP (R01137, EC 2.7.4.6). Catalysed by nucleoside-diphosphate kinase: ndk.
3. New starting compound: GDP <=> dGDP. dGDP + Thioredoxin disulfide + H2O <=> GDP + Thioredoxin (R02019, EC 1.17.4.1). Catalysed by ribonucleoside-diphosphate reductase alpha chain: nrdJ_2.
4. dGDP <=> dGTP. ATP + dGDP <=> ADP + dGTP (R01857, EC 2.7.4.6). Catalysed by nucleoside-diphosphate kinase: ndk.
5. New starting compound: CDP <=> dCDP. dCDP + Thioredoxin disulfide + H2O <=> Thioredoxin + CDP (R02024, EC 1.17.4.1). Catalysed by ribonucleoside-diphosphate reductase alpha chain: nrdJ_2.
6. dCDP <=> dCTP. ATP + dCDP <=> ADP + dCTP (R02326, EC 2.7.4.6). Catalysed by nucleoside-diphosphate kinase: ndk.
7. New starting compound: UDP <=> dUDP. dUDP + Thioredoxin disulfide + H2O <=> Thioredoxin + UDP (R02018, EC 1.17.4.1). Catalysed by ribonucleoside-diphosphate reductase alpha chain: nrdJ_2.
8. dUDP <=> dUTP. ATP + dUDP <=> ADP + dUTP (R02331, EC 2.7.4.6). Catalysed by nucleoside-diphosphate kinase: ndk.

## Gluconeogenesis, oxaloacetate => fructose-6P (module M00003, partly present)
1. Oxaloacetate <=> Phosphoenolpyruvate. GTP + Oxaloacetate <=> GDP + Phosphoenolpyruvate + CO2 (R00431, EC 4.1.1.32). Catalysed by phosphoenolpyruvate carboxykinase (GTP): pckG (KS4_04630). Alternatively: ITP + Oxaloacetate <=> IDP + Phosphoenolpyruvate + CO2 (R00726, EC 4.1.1.32). Catalysed by phosphoenolpyruvate carboxykinase (GTP): pckG.
2. Phosphoenolpyruvate <=> 2-Phospho-D-glycerate. Reaction R00658 (eno_1, eno_2), as in step 9 of module M00001.
3. 2-Phospho-D-glycerate <=> 3-Phospho-D-glycerate. Reaction R01518 (gpmI, pspB, KS4_25410), as in step 8 of module M00001.
4. 3-Phospho-D-glycerate <=> 3-Phospho-D-glyceroyl phosphate. Reaction R01512 (pgk), as in step 7 of module M00001.
5. 3-Phospho-D-glyceroyl phosphate <=> D-Glyceraldehyde 3-phosphate. Reaction R01061 (gapA), as in step 6 of module M00001.
6. D-Glyceraldehyde 3-phosphate <=> Glycerone phosphate. Reaction R01015 (KS4_32580), as in step 5 of module M00001.
7. Glycerone phosphate + D-Glyceraldehyde 3-phosphate <=> D-Fructose 1,6-bisphosphate. Reaction R01068 (fba, fbaB), as in step 4 of module M00001.
8. D-Fructose 1,6-bisphosphate <=> D-Fructose 6-phosphate. Reaction R00762. No gene is listed for this step.

## C5 isoprenoid biosynthesis, non-mevalonate pathway (module M00096, partly present)
1. D-Glyceraldehyde 3-phosphate + Pyruvate <=> 1-Deoxy-D-xylulose 5-phosphate. Pyruvate + D-Glyceraldehyde 3-phosphate <=> 1-Deoxy-D-xylulose 5-phosphate + CO2 (R05636, EC 2.2.1.7). Catalysed by 1-deoxy-D-xylulose-5-phosphate synthase: dxs (KS4_07040).
2. 1-Deoxy-D-xylulose 5-phosphate <=> 2-C-Methyl-D-erythritol 4-phosphate. 2-C-Methyl-D-erythritol 4-phosphate + NADP+ <=> 1-Deoxy-D-xylulose 5-phosphate + NADPH + H+ (R05688, EC 1.1.1.267). Catalysed by 1-deoxy-D-xylulose-5-phosphate reductoisomerase: dxr (KS4_22300).
3. 2-C-Methyl-D-erythritol 4-phosphate <=> 4-(Cytidine 5'-diphospho)-2-C-methyl-D-erythritol. 2-C-Methyl-D-erythritol 4-phosphate + CTP <=> 4-(Cytidine 5'-diphospho)-2-C-methyl-D-erythritol + Diphosphate (R05633, EC 2.7.7.60). Catalysed by 2-C-methyl-D-erythritol 4-phosphate cytidylyltransferase: ispD (KS4_22990).
4. 4-(Cytidine 5'-diphospho)-2-C-methyl-D-erythritol <=> 2-Phospho-4-(cytidine 5'-diphospho)-2-C-methyl-D-erythritol. 4-(Cytidine 5'-diphospho)-2-C-methyl-D-erythritol + ATP <=> 2-Phospho-4-(cytidine 5'-diphospho)-2-C-methyl-D-erythritol + ADP (R05634, EC 2.7.1.148). Catalysed by 4-diphosphocytidyl-2-C-methyl-D-erythritol kinase: ispE (KS4_19230).
5. 2-Phospho-4-(cytidine 5'-diphospho)-2-C-methyl-D-erythritol <=> 2-C-Methyl-D-erythritol 2,4-cyclodiphosphate. 2-Phospho-4-(cytidine 5'-diphospho)-2-C-methyl-D-erythritol <=> 2-C-Methyl-D-erythritol 2,4-cyclodiphosphate + CMP (R05637, EC 4.6.1.12). Catalysed by 2-C-methyl-D-erythritol 2,4-cyclodiphosphate synthase: ispF (KS4_17350).
6. 2-C-Methyl-D-erythritol 2,4-cyclodiphosphate <=> 1-Hydroxy-2-methyl-2-butenyl 4-diphosphate. 2-C-Methyl-D-erythritol 2,4-cyclodiphosphate + 2 Reduced ferredoxin <=> 1-Hydroxy-2-methyl-2-butenyl 4-diphosphate + H2O + 2 Oxidized ferredoxin (R08689, EC 1.17.7.1). Catalysed by (E)-4-hydroxy-3-methylbut-2-enyl-diphosphate synthase: ispG (KS4_24090). Alternatively: 1-Hydroxy-2-methyl-2-butenyl 4-diphosphate + H2O + Oxidized flavodoxin <=> 2-C-Methyl-D-erythritol 2,4-cyclodiphosphate + Reduced flavodoxin (R10859, EC 1.17.7.3). Catalysed by (E)-4-hydroxy-3-methylbut-2-enyl-diphosphate synthase: ispG.
7. 1-Hydroxy-2-methyl-2-butenyl 4-diphosphate <=> Isopentenyl diphosphate. 1-Hydroxy-2-methyl-2-butenyl 4-diphosphate + 2 Reduced ferredoxin + 2 H+ <=> Isopentenyl diphosphate + 2 Oxidized ferredoxin + H2O (R05884, EC 1.17.7.4). Catalysed by 4-hydroxy-3-methylbut-2-en-1-yl diphosphate reductase: ispH (KS4_11590).
8. Isopentenyl diphosphate <=> Dimethylallyl diphosphate. Reaction R01123. No gene is listed for this step.

## Pimeloyl-ACP biosynthesis, BioC-BioH pathway, malonyl-ACP => pimeloyl-ACP (module M00572, partly present)
1. Malonyl-[acyl-carrier protein] <=> Malonyl-[acp] methyl ester. Reaction R09543. No gene is listed for this step.
2. Malonyl-[acp] methyl ester <=> 3-Ketoglutaryl-[acp] methyl ester. Malonyl-[acp] methyl ester + Malonyl-[acyl-carrier protein] <=> 3-Ketoglutaryl-[acp] methyl ester + CO2 + Acyl-carrier protein (R10115, EC 2.3.1.179). Catalysed by 3-oxoacyl-[acyl-carrier-protein] synthase II: fabF_1, fabF_2, fabF_3, fabF_4.
3. 3-Ketoglutaryl-[acp] methyl ester <=> 3-Hydroxyglutaryl-[acp] methyl ester. 3-Ketoglutaryl-[acp] methyl ester + NADPH + H+ <=> 3-Hydroxyglutaryl-[acp] methyl ester + NADP+ (R10116, EC 1.1.1.100). Catalysed by 3-oxoacyl-[acyl-carrier protein] reductase: fabG.
4. 3-Hydroxyglutaryl-[acp] methyl ester <=> Enoylglutaryl-[acp] methyl ester. 3-Hydroxyglutaryl-[acp] methyl ester <=> Enoylglutaryl-[acp] methyl ester + H2O (R10117, EC 4.2.1.59). Catalysed by 3-hydroxyacyl-[acyl-carrier-protein] dehydratase: fabZ_1, fabZ_2, fabZ_3.
5. Enoylglutaryl-[acp] methyl ester <=> Glutaryl-[acp] methyl ester. Enoylglutaryl-[acp] methyl ester + NADPH + H+ <=> Glutaryl-[acp] methyl ester + NADP+ (R10118, EC 1.3.1.10). Catalysed by enoyl-[acyl-carrier protein] reductase I: fabI.
6. Glutaryl-[acp] methyl ester <=> 3-Ketopimeloyl-[acp] methyl ester. Glutaryl-[acp] methyl ester + Malonyl-[acyl-carrier protein] <=> 3-Ketopimeloyl-[acp] methyl ester + CO2 + Acyl-carrier protein (R10119, EC 2.3.1.179). Catalysed by 3-oxoacyl-[acyl-carrier-protein] synthase II: fabF_1, fabF_2, fabF_3, fabF_4.
7. 3-Ketopimeloyl-[acp] methyl ester <=> 3-Hydroxypimeloyl-[acp] methyl ester. 3-Ketopimeloyl-[acp] methyl ester + NADPH + H+ <=> 3-Hydroxypimeloyl-[acp] methyl ester + NADP+ (R10120, EC 1.1.1.100). Catalysed by 3-oxoacyl-[acyl-carrier protein] reductase: fabG.
8. 3-Hydroxypimeloyl-[acp] methyl ester <=> Enoylpimeloyl-[acp] methyl ester. 3-Hydroxypimeloyl-[acp] methyl ester <=> Enoylpimeloyl-[acp] methyl ester + H2O (R10121, EC 4.2.1.59). Catalysed by 3-hydroxyacyl-[acyl-carrier-protein] dehydratase: fabZ_1, fabZ_2, fabZ_3.
9. Enoylpimeloyl-[acp] methyl ester <=> Pimeloyl-[acyl-carrier protein] methyl ester. Enoylpimeloyl-[acp] methyl ester + NADPH + H+ <=> Pimeloyl-[acyl-carrier protein] methyl ester + NADP+ (R10122, EC 1.3.1.10). Catalysed by enoyl-[acyl-carrier protein] reductase I: fabI.
10. Pimeloyl-[acyl-carrier protein] methyl ester <=> Pimeloyl-[acyl-carrier protein]. Reaction R09725. No gene is listed for this step.

## De novo pyrimidine biosynthesis, glutamine (+ PRPP) => UMP (module M00051, partly present)
1. L-Glutamine <=> Carbamoyl phosphate. 2 ATP + L-Glutamine + HCO3- + H2O <=> 2 ADP + Orthophosphate + L-Glutamate + Carbamoyl phosphate (R00575, EC 6.3.5.5). Catalysed by carbamoyl-phosphate synthase large subunit: carB (KS4_07790); carbamoyl-phosphate synthase small subunit: carA (KS4_21290).
2. Carbamoyl phosphate <=> N-Carbamoyl-L-aspartate. Carbamoyl phosphate + L-Aspartate <=> Orthophosphate + N-Carbamoyl-L-aspartate (R01397, EC 2.1.3.2). Catalysed by aspartate carbamoyltransferase catalytic subunit: pyrB (KS4_15660).
3. N-Carbamoyl-L-aspartate <=> (S)-Dihydroorotate. (S)-Dihydroorotate + H2O <=> N-Carbamoyl-L-aspartate (R01993, EC 3.5.2.3). Catalysed by dihydroorotase: pyrC (KS4_20090).
4. (S)-Dihydroorotate <=> Orotate. (S)-Dihydroorotate + Fumarate <=> Orotate + Succinate (R01867, EC 1.3.98.1). Catalysed by dihydroorotate dehydrogenase (fumarate): pyrDB_1 (KS4_01440). Alternatively: (S)-Dihydroorotate + Quinone <=> Orotate + Hydroquinone (R01868, EC 1.3.5.2). Catalysed by dihydroorotate dehydrogenase: pyrDB_2 (KS4_18800).
5. Orotate + 5-Phospho-alpha-D-ribose 1-diphosphate <=> Orotidine 5'-phosphate. Orotidine 5'-phosphate + Diphosphate <=> Orotate + 5-Phospho-alpha-D-ribose 1-diphosphate (R01870, EC 2.4.2.10). Catalysed by orotate phosphoribosyltransferase: pyrE (KS4_30910).
6. Orotidine 5'-phosphate <=> UMP. Orotidine 5'-phosphate <=> UMP + CO2 (R00965, EC 4.1.1.23). Catalysed by orotidine-5'-phosphate decarboxylase: KS4_13730.

## Methionine salvage pathway (module M00034, partly present)
1. L-Methionine <=> S-Adenosyl-L-methionine. Orthophosphate + Diphosphate + S-Adenosyl-L-methionine <=> ATP + L-Methionine + H2O (R00177, EC 2.5.1.6). Catalysed by S-adenosylmethionine synthetase: metK (KS4_22270).
2. S-Adenosyl-L-methionine <=> S-Adenosylmethioninamine. S-Adenosyl-L-methionine + H+ <=> S-Adenosylmethioninamine + CO2 (R00178, EC 4.1.1.50). Catalysed by S-adenosylmethionine decarboxylase: speH (KS4_14450).
3. S-Adenosylmethioninamine <=> 5'-Methylthioadenosine. S-Adenosylmethioninamine + Putrescine <=> 5'-Methylthioadenosine + Spermidine (R01920, EC 2.5.1.16). Catalysed by spermidine synthase: speE (KS4_14460).
4. 5'-Methylthioadenosine <=> 5-Methylthio-D-ribose. 5'-Methylthioadenosine + H2O <=> Adenine + 5-Methylthio-D-ribose (R01401, EC 3.2.2.9). Catalysed by adenosylhomocysteine nucleosidase: mtnN (KS4_18650).
5. 5-Methylthio-D-ribose <=> S-Methyl-5-thio-D-ribose 1-phosphate. ATP + 5-Methylthio-D-ribose <=> ADP + S-Methyl-5-thio-D-ribose 1-phosphate (R04143, EC 2.7.1.100). Catalysed by 5-methylthioribose kinase: KS4_21580.
* Alternative to steps 4-5: 5'-Methylthioadenosine <=> S-Methyl-5-thio-D-ribose 1-phosphate. 5'-Methylthioadenosine + Orthophosphate <=> Adenine + S-Methyl-5-thio-D-ribose 1-phosphate (R01402, EC 2.4.2.28). Catalysed by 5'-methylthioadenosine phosphorylase: mtnP (KS4_06150); purine-nucleoside/S-methyl-5'-thioadenosine phosphorylase / adenosine deaminase: yfiH (KS4_31410).
6. S-Methyl-5-thio-D-ribose 1-phosphate <=> S-Methyl-5-thio-D-ribulose 1-phosphate (R04420, EC 5.3.1.23). Catalysed by methylthioribose-1-phosphate isomerase: mtnA (KS4_03650).
7. S-Methyl-5-thio-D-ribulose 1-phosphate <=> 2,3-Diketo-5-methylthiopentyl-1-phosphate. Reaction R07392. No gene is listed for this step.
8. 2,3-Diketo-5-methylthiopentyl-1-phosphate <=> 2-Hydroxy-3-keto-5-methylthiopentenyl-1-phosphate. Reaction R07393. No gene is listed for this step.
9. 2-Hydroxy-3-keto-5-methylthiopentenyl-1-phosphate <=> 1,2-Dihydroxy-5-(methylthio)pent-1-en-3-one. Reaction R07394. No gene is listed for this step.
10. 1,2-Dihydroxy-5-(methylthio)pent-1-en-3-one <=> 4-Methylthio-2-oxobutanoic acid. Reaction R07364. No gene is listed for this step.
11. 4-Methylthio-2-oxobutanoic acid => L-Methionine. Reaction R07396 or R12507. No gene is listed for this step.

## Methionine biosynthesis, aspartate => homoserine => methionine (module M00017, partly present)
1. L-Aspartate <=> 4-Phospho-L-aspartate. Reaction R00480 (yclM), as in step 1 of module M00527.
2. 4-Phospho-L-aspartate <=> L-Aspartate 4-semialdehyde. Reaction R02291 (asd2), as in step 2 of module M00527.
3. L-Aspartate 4-semialdehyde <=> L-Homoserine. L-Homoserine + NAD+ <=> L-Aspartate 4-semialdehyde + NADH + H+ (R01773, EC 1.1.1.3). Catalysed by homoserine dehydrogenase: hom (KS4_18690). Alternatively: L-Homoserine + NADP+ <=> L-Aspartate 4-semialdehyde + NADPH + H+ (R01775, EC 1.1.1.3). Catalysed by homoserine dehydrogenase: hom.
4. L-Homoserine <=> O-Succinyl-L-homoserine. Succinyl-CoA + L-Homoserine <=> CoA + O-Succinyl-L-homoserine (R01777, EC 2.3.1.46). Catalysed by homoserine O-acetyltransferase/O-succinyltransferase: metX (KS4_09680).
5. O-Succinyl-L-homoserine <=> L-Cystathionine. Reaction R03260. No gene is listed for this step.
6. From the product of step 3: L-Homoserine <=> O-Phospho-L-homoserine. Reaction R01771. No gene is listed for this step.
7. O-Phospho-L-homoserine <=> L-Cystathionine. Reaction R13363. No gene is listed for this step.
8. L-Cystathionine <=> L-Homocysteine. Reaction R01286. No gene is listed for this step.
9. L-Homocysteine <=> L-Methionine. 5-Methyltetrahydrofolate + L-Homocysteine <=> Tetrahydrofolate + L-Methionine (R00946, EC 2.1.1.13). Catalysed by 5-methyltetrahydrofolate--homocysteine methyltransferase: metH (KS4_23030).

## Pyrimidine deoxyribonucleotide biosynthesis, UDP => dTTP (module M00938, partly present)
1. UDP <=> dUDP. Reaction R02018 (nrdJ_2), as in step 7 of module M00053.
2. dUDP <=> dUTP. Reaction R02331 (ndk), as in step 8 of module M00053.
3. dUTP <=> dUMP. dUTP + H2O <=> dUMP + Diphosphate (R02100, EC 3.6.1.23). Catalysed by dUTP diphosphatase: dut (KS4_31980).
4. dUMP <=> dTMP. dUMP + 5,10-Methylenetetrahydrofolate <=> Dihydrofolate + dTMP (R02101, EC 2.1.1.45). Catalysed by thymidylate synthase: thyA (KS4_08280).
5. dTMP <=> dTDP. ATP + dTMP <=> ADP + dTDP (R02094, EC 2.7.4.9). Catalysed by dTMP kinase: tmk (KS4_26780).
6. dTDP <=> dTTP. ATP + dTDP <=> ADP + dTTP (R02093, EC 2.7.4.6). Catalysed by nucleoside-diphosphate kinase: ndk.

## Menaquinone biosynthesis, futalosine pathway (module M00930, partly present)
1. Chorismate <=> 3-[(1-Carboxyvinyl)oxy]benzoate. Chorismate <=> 3-[(1-Carboxyvinyl)oxy]benzoate + H2O (R10666, EC 4.2.1.151). Catalysed by chorismate dehydratase: mqnA (KS4_17320).
2. 3-[(1-Carboxyvinyl)oxy]benzoate <=> 6-Amino-6-deoxyfutalosine. S-Adenosyl-L-methionine + 3-[(1-Carboxyvinyl)oxy]benzoate + H2O <=> 6-Amino-6-deoxyfutalosine + L-Methionine + HCO3- (R10667, EC 2.5.1.120). Catalysed by aminodeoxyfutalosine synthase: mqnE_2 (KS4_21410).
3. 6-Amino-6-deoxyfutalosine <=> Futalosine. 6-Amino-6-deoxyfutalosine + H2O <=> Futalosine + Ammonia (R10695, EC 3.5.4.40). Catalysed by aminodeoxyfutalosine deaminase: KS4_11310.
4. Futalosine <=> Dehypoxanthine futalosine. Reaction R08587. No gene is listed for this step.
5. Dehypoxanthine futalosine <=> Cyclic dehypoxanthine futalosine. Dehypoxanthine futalosine + S-Adenosyl-L-methionine <=> Cyclic dehypoxanthine futalosine + 5'-Deoxyadenosine + L-Methionine (R08588, EC 1.21.98.1). Catalysed by cyclic dehypoxanthinyl futalosine synthase: mqnE_1 (KS4_08550).
6. Cyclic dehypoxanthine futalosine <=> 1,4-Dihydroxy-6-naphthoate. Cyclic dehypoxanthine futalosine <=> 1,4-Dihydroxy-6-naphthoate + Glycerone (R08589, EC 4.1.99.29). Catalysed by 5,8-dihydroxy-2-naphthoate synthase: mqnD (KS4_35910).

## UDP-MurNAc biosynthesis, Fru-6P => UDP-MurNAc (module M00995, partly present)
1. D-Fructose 6-phosphate <=> D-Glucosamine 6-phosphate. L-Glutamine + D-Fructose 6-phosphate <=> L-Glutamate + D-Glucosamine 6-phosphate (R00768, EC 2.6.1.16). Catalysed by glutamine---fructose-6-phosphate transaminase (isomerizing): glmS (KS4_15040).
2. D-Glucosamine 6-phosphate <=> alpha-D-Glucosamine 1-phosphate. Reaction R02060. No gene is listed for this step.
3. alpha-D-Glucosamine 1-phosphate <=> N-Acetyl-alpha-D-glucosamine 1-phosphate. Reaction R05332. No gene is listed for this step.
4. N-Acetyl-alpha-D-glucosamine 1-phosphate <=> UDP-N-acetyl-alpha-D-glucosamine. UTP + N-Acetyl-alpha-D-glucosamine 1-phosphate <=> Diphosphate + UDP-N-acetyl-alpha-D-glucosamine (R00416, EC 2.7.7.23). Catalysed by UDP-N-acetylglucosamine/UDP-N-acetylgalactosamine diphosphorylase: KS4_02940; UDP-N-acetylglucosamine pyrophosphorylase: glmU (KS4_16850).
5. UDP-N-acetyl-alpha-D-glucosamine <=> UDP-N-acetyl-3-(1-carboxyvinyl)-D-glucosamine. Phosphoenolpyruvate + UDP-N-acetyl-alpha-D-glucosamine <=> UDP-N-acetyl-3-(1-carboxyvinyl)-D-glucosamine + Orthophosphate (R00660, EC 2.5.1.7). Catalysed by UDP-N-acetylglucosamine 1-carboxyvinyltransferase: murA (KS4_01560).
6. UDP-N-acetyl-3-(1-carboxyvinyl)-D-glucosamine <=> UDP-N-acetylmuramate. UDP-N-acetylmuramate + NAD+ <=> UDP-N-acetyl-3-(1-carboxyvinyl)-D-glucosamine + NADH + H+ (R03191, EC 1.3.1.98). Catalysed by UDP-N-acetylmuramate dehydrogenase: murB (KS4_05690). Alternatively: UDP-N-acetylmuramate + NADP+ <=> UDP-N-acetyl-3-(1-carboxyvinyl)-D-glucosamine + NADPH + H+ (R03192, EC 1.3.1.98). Catalysed by UDP-N-acetylmuramate dehydrogenase: murB.

## Ornithine biosynthesis, glutamate => ornithine (module M00028, partly present)
1. L-Glutamate <=> N-Acetyl-L-glutamate. Acetyl-CoA + L-Glutamate <=> CoA + N-Acetyl-L-glutamate (R00259, EC 2.3.1.1). Catalysed by amino-acid N-acetyltransferase: argA (KS4_09990); glutamate N-acetyltransferase / amino-acid N-acetyltransferase: argJ (KS4_22600).
2. N-Acetyl-L-glutamate <=> N-Acetyl-L-glutamate 5-phosphate. ATP + N-Acetyl-L-glutamate <=> ADP + N-Acetyl-L-glutamate 5-phosphate (R02649, EC 2.7.2.8). Catalysed by acetylglutamate kinase: argB (KS4_13620).
3. N-Acetyl-L-glutamate 5-phosphate <=> N-Acetyl-L-glutamate 5-semialdehyde. N-Acetyl-L-glutamate 5-semialdehyde + Orthophosphate + NADP+ <=> N-Acetyl-L-glutamate 5-phosphate + NADPH + H+ (R03443, EC 1.2.1.38). Catalysed by N-acetyl-gamma-glutamyl-phosphate reductase: argC (KS4_28110).
4. N-Acetyl-L-glutamate 5-semialdehyde <=> N-Acetylornithine. Reaction R02283. No gene is listed for this step.
5. N-Acetylornithine <=> L-Ornithine. N-Acetylornithine + L-Glutamate <=> L-Ornithine + N-Acetyl-L-glutamate (R02282, EC 2.3.1.35). Catalysed by glutamate N-acetyltransferase / amino-acid N-acetyltransferase: argJ.

## ADP-LDmanHep biosynthesis, sedoheptulose-7P => ADP-LDmanHep (module M00064, partly present)
1. Sedoheptulose 7-phosphate <=> D-glycero-beta-D-manno-Heptose 7-phosphate (R05645, EC 5.3.1.28). Catalysed by D-sedoheptulose 7-phosphate isomerase: gmhA (KS4_13330).
2. D-glycero-beta-D-manno-Heptose 7-phosphate <=> D-glycero-beta-D-manno-Heptose 1,7-bisphosphate. ATP + D-glycero-beta-D-manno-Heptose 7-phosphate <=> ADP + D-glycero-beta-D-manno-Heptose 1,7-bisphosphate (R05646, EC 2.7.1.167). Catalysed by D-beta-D-heptose 7-phosphate kinase / D-beta-D-heptose 1-phosphate adenosyltransferase: hldE (KS4_30600).
3. D-glycero-beta-D-manno-Heptose 1,7-bisphosphate <=> D-glycero-beta-D-manno-Heptose 1-phosphate. Reaction R05647. No gene is listed for this step.
4. D-glycero-beta-D-manno-Heptose 1-phosphate <=> ADP-D-glycero-beta-D-manno-heptose. ATP + D-glycero-beta-D-manno-Heptose 1-phosphate <=> Diphosphate + ADP-D-glycero-beta-D-manno-heptose (R05644, EC 2.7.7.70). Catalysed by D-beta-D-heptose 7-phosphate kinase / D-beta-D-heptose 1-phosphate adenosyltransferase: hldE.
5. ADP-D-glycero-beta-D-manno-heptose <=> ADP-L-glycero-beta-D-manno-heptose (R05176, EC 5.1.3.20). Catalysed by ADP-L-glycero-D-manno-heptose 6-epimerase: hldD (KS4_30620).

## Pyridoxal phosphate biosynthesis, erythrose-4P => pyridoxal-P (module M00124, partly present)
1. D-Erythrose 4-phosphate <=> 4-Phospho-D-erythronate. Reaction R01825. No gene is listed for this step.
2. 4-Phospho-D-erythronate <=> 2-Oxo-3-hydroxy-4-phosphobutanoate. Reaction R04210. No gene is listed for this step.
3. 2-Oxo-3-hydroxy-4-phosphobutanoate <=> O-Phospho-4-hydroxy-L-threonine. Reaction R05085. No gene is listed for this step.
4. O-Phospho-4-hydroxy-L-threonine <=> 2-Amino-3-oxo-4-phosphonooxybutyrate. O-Phospho-4-hydroxy-L-threonine + NAD+ <=> 2-Amino-3-oxo-4-phosphonooxybutyrate + NADH + H+ (R05681, EC 1.1.1.262). Catalysed by 4-hydroxythreonine-4-phosphate dehydrogenase: pdxA (KS4_14540).
5. 2-Amino-3-oxo-4-phosphonooxybutyrate <=> 3-Amino-2-oxopropyl phosphate. 2-Amino-3-oxo-4-phosphonooxybutyrate <=> 3-Amino-2-oxopropyl phosphate + CO2 (R07406, EC 1.1.1.262). Catalysed by 4-hydroxythreonine-4-phosphate dehydrogenase: pdxA.
6. 3-Amino-2-oxopropyl phosphate <=> Pyridoxine phosphate. 3-Amino-2-oxopropyl phosphate + 1-Deoxy-D-xylulose 5-phosphate <=> Pyridoxine phosphate + Orthophosphate + 2 H2O (R05838, EC 2.6.99.2). Catalysed by pyridoxine 5-phosphate synthase: pdxJ (KS4_07880).
7. Pyridoxine phosphate <=> Pyridoxal phosphate. Pyridoxine phosphate + Oxygen <=> Hydrogen peroxide + Pyridoxal phosphate (R00278, EC 1.4.3.5). Catalysed by pyridoxamine 5'-phosphate oxidase: pdxH (KS4_04110).

## Semi-phosphorylative Entner-Doudoroff pathway, gluconate => glycerate-3P (module M00308, partly present)
1. D-Gluconic acid <=> 2-Dehydro-3-deoxy-D-gluconate. Reaction R01538. No gene is listed for this step.
2. 2-Dehydro-3-deoxy-D-gluconate <=> 2-Dehydro-3-deoxy-6-phospho-D-gluconate. ATP + 2-Dehydro-3-deoxy-D-gluconate <=> ADP + 2-Dehydro-3-deoxy-6-phospho-D-gluconate (R01541, EC 2.7.1.45). Catalysed by 2-dehydro-3-deoxygluconokinase: kdgK (KS4_24810).
3. 2-Dehydro-3-deoxy-6-phospho-D-gluconate <=> D-Glyceraldehyde 3-phosphate + Pyruvate (R05605, EC 4.1.2.14). Catalysed by 2-dehydro-3-deoxyphosphogluconate aldolase / (4S)-4-hydroxy-2-oxoglutarate aldolase: eda (KS4_19470).
4. D-Glyceraldehyde 3-phosphate <=> 3-Phospho-D-glyceroyl phosphate. Reaction R01061 (gapA), as in step 6 of module M00001.
5. 3-Phospho-D-glyceroyl phosphate <=> 3-Phospho-D-glycerate. Reaction R01512 (pgk), as in step 7 of module M00001.

## Adenine ribonucleotide degradation, AMP => Urate (module M00958, partly present)
1. AMP <=> IMP. Reaction R00181. No gene is listed for this step.
2. IMP <=> Inosine. IMP + H2O <=> Inosine + Orthophosphate (R01126, EC 3.1.3.5). Catalysed by 5'-nucleotidase: yutF_1 (KS4_01450); 5'/3'-nucleotidase: surE (KS4_17240).
3. From the substrate of step 1: AMP <=> Adenosine. AMP + H2O <=> Adenosine + Orthophosphate (R00183, EC 3.1.3.5). Catalysed by 5'-nucleotidase: yutF_1; 5'/3'-nucleotidase: surE.
4. Adenosine <=> Inosine. Adenosine + H2O <=> Inosine + Ammonia (R01560, EC 3.5.4.4). Catalysed by purine-nucleoside/S-methyl-5'-thioadenosine phosphorylase / adenosine deaminase: yfiH.
5. Inosine <=> Hypoxanthine. Inosine + Orthophosphate <=> Hypoxanthine + alpha-D-Ribose 1-phosphate (R01863, EC 2.4.2.1). Catalysed by purine-nucleoside/S-methyl-5'-thioadenosine phosphorylase / adenosine deaminase: yfiH.
6. Hypoxanthine <=> Xanthine. Reaction R01768 or R01769. No gene is listed for this step.
7. Xanthine <=> Urate. Reaction R02103 or R02107. No gene is listed for this step.

## Tyrosine biosynthesis, chorismate => HPP => tyrosine (module M00025, partly present)
1. Chorismate <=> Prephenate (R01715, EC 5.4.99.5). Catalysed by chorismate mutase / prephenate dehydratase: pheA (KS4_19000).
